A KEGG organism pathway
Organism: Burkholderia humptydooensis FDAARGOS_899 (Prokaryotes > Bacteria > Betaproteobacteria > Burkholderia)
Derived from the reference map by orthology, which does not show that the pathway is active here.

## Reaction sequence 1
(1) Sulfate => Adenylyl sulfate. ATP + Sulfate <=> Diphosphate + Adenylyl sulfate (R00529, EC 2.7.7.4). Catalysed by sulfate adenylyltransferase subunit 1: I6G56_05865; sulfate adenylyltransferase subunit 2: cysD (I6G56_05860).
(2) Adenylyl sulfate => 3'-Phosphoadenylyl sulfate. ATP + Adenylyl sulfate <=> ADP + 3'-Phosphoadenylyl sulfate (R00509, EC 2.7.1.25). Catalysed by adenylylsulfate kinase: cysC (I6G56_13950).
(3) 3'-Phosphoadenylyl sulfate => Sulfite. Thioredoxin + 3'-Phosphoadenylyl sulfate <=> Thioredoxin disulfide + Sulfite + Adenosine 3',5'-bisphosphate (R02021, EC 1.8.4.8). Catalysed by phosphoadenosine phosphosulfate reductase: I6G56_05855.
(4) Sulfite => Hydrogen sulfide. Hydrogen sulfide + 3 NADP+ + 3 H2O <=> Sulfite + 3 NADPH + 3 H+ (R00858, EC 1.8.1.2). Catalysed by sulfite reductase (NADPH) flavoprotein alpha-component: I6G56_21800; sulfite reductase (NADPH) hemoprotein beta-component: I6G56_05845.

## Further reactions
* Thiosulfate => Tetrathionate. 2 Thiosulfate + 2 Ferricytochrome c <=> Tetrathionate + 2 Ferrocytochrome c (R00029, EC 1.8.2.2). Catalysed by thiosulfate dehydrogenase: I6G56_31850.
* Thiosulfate => Sulfate. Thiosulfate + 5 H2O + 8 Ferricytochrome c <=> 2 Sulfate + 8 Ferrocytochrome c + 10 H+ (R10151). Catalysed by sulfane dehydrogenase subunit SoxC: soxC (I6G56_25925); S-disulfanyl-L-cysteine oxidoreductase SoxD: I6G56_25930.
* Hydrogen sulfide => Sulfur. Hydrogen sulfide + 2 Ferricytochrome c <=> Sulfur + 2 Ferrocytochrome c + 2 H+ (R09499, EC 1.8.2.3). Catalysed by sulfide dehydrogenase [flavocytochrome c] flavoprotein chain: I6G56_25835.
* Hydrogen sulfide => L-Cysteine. O-Acetyl-L-serine + Hydrogen sulfide <=> L-Cysteine + Acetate (R00897, EC 2.5.1.47). Catalysed by cysteine synthase: I6G56_22755, I6G56_26280.

The pathway described above: Sulfur cycle - Burkholderia humptydooensis FDAARGOS_899
KEGG pathway bhg01320
Class: Pathway map

## Modules complete in this genome
* Cysteine biosynthesis, serine => cysteine (M00021)
* Assimilatory sulfate reduction, sulfate => H2S (M00176)
